blankName (saracardoso/Metabolic_Models): Starch and sucrose metabolism
Organism: Homo sapiens
38 reactions and 31 genes.

- H2O + 2 NAD+ + UDP-glucose → 3 H+ + 2 NADH + UDP-glucuronate in the cytosol. MAR04122 (EC 1.1.1.22), encoded by UGDH. PMID 9737970, 9850599.
- H2O + trehalose → 2 glucose in the extracellular. MAR04837 (EC 3.2.1.28), encoded by TREH or PGGHG. PMID 5125320, 8222277, 8773341, 9427547. Closed in the default model.
- UDP-glucose → H+ + UDP + glycogen in the cytosol. MAR09727 (EC 2.4.1.11), encoded by GYS1 or GYS2 or PPP1R3C or PPP1R3B. Closed in the default model.
- H2O + maltodecaose → fructose + maltononaose in the cytosol. MAR08568 (EC 3.2.1.1), encoded by LYZL1 or AMY1B or AMY1C or AMY1A or AMY2B or AMY2A. Closed in the default model.
- 2 H2O + maltononaose → 2 fructose + maltoheptaose in the cytosol. MAR08570 (EC 3.2.1.1), encoded by LYZL1 or AMY1B or AMY1C or AMY1A or AMY2B or AMY2A. Closed in the default model.
- H2O + maltoheptaose → fructose + maltohexaose in the cytosol. MAR08572 (EC 3.2.1.1), encoded by LYZL1 or AMY1B or AMY1C or AMY1A or AMY2B or AMY2A. Closed in the default model.
- H2O + maltohexaose → fructose + maltopentaose in the cytosol. MAR08574 (EC 3.2.1.1), encoded by LYZL1 or AMY1B or AMY1C or AMY1A or AMY2B or AMY2A. Closed in the default model.
- H2O + maltopentaose → fructose + maltotetraose in the cytosol. MAR08576 (EC 3.2.1.1), encoded by LYZL1 or AMY1B or AMY1C or AMY1A or AMY2B or AMY2A. Closed in the default model.
- H2O + maltotetraose → fructose + maltotriose in the cytosol. MAR08578 (EC 3.2.1.1), encoded by LYZL1 or AMY1B or AMY1C or AMY1A or AMY2B or AMY2A.
- H2O + maltotriose → glucose + maltose in the cytosol. MAR08591 (EC 3.2.1.20), encoded by GANC or MGAM.
- H2O + maltose → 2 fructose in the cytosol. MAR08582 (EC 3.2.1.1), encoded by LYZL1 or AMY1B or AMY1C or AMY1A or AMY2B or AMY2A. Closed in the default model.
- H2O + maltose → 2 glucose in the cytosol. MAR08587 (EC 3.2.1.20), encoded by GANC or MGAM. Closed in the default model.
- H2O + maltotriose → fructose + maltose in the cytosol. MAR08580 (EC 3.2.1.1), encoded by LYZL1 or AMY1B or AMY1C or AMY1A or AMY2B or AMY2A. Closed in the default model.
- H2O + maltodecaose → glucose + maltononaose in the extracellular. MAR08569 (EC 3.2.1.1), encoded by LYZL1 or AMY1B or AMY1C or AMY1A or AMY2B or AMY2A. Closed in the default model.
- 2 H2O + maltononaose → 2 glucose + maltoheptaose in the extracellular. MAR08571 (EC 3.2.1.1), encoded by LYZL1 or AMY1B or AMY1C or AMY1A or AMY2B or AMY2A. Closed in the default model.
- H2O + maltoheptaose → glucose + maltohexaose in the extracellular. MAR08573 (EC 3.2.1.1), encoded by LYZL1 or AMY1B or AMY1C or AMY1A or AMY2B or AMY2A. Closed in the default model.
- H2O + maltohexaose → glucose + maltopentaose in the extracellular. MAR08575 (EC 3.2.1.1), encoded by LYZL1 or AMY1B or AMY1C or AMY1A or AMY2B or AMY2A. Closed in the default model.
- H2O + maltopentaose → glucose + maltotetraose in the extracellular. MAR08577 (EC 3.2.1.1), encoded by LYZL1 or AMY1B or AMY1C or AMY1A or AMY2B or AMY2A. Closed in the default model.
- H2O + maltotetraose → glucose + maltotriose in the extracellular. MAR08579 (EC 3.2.1.1), encoded by LYZL1 or AMY1B or AMY1C or AMY1A or AMY2B or AMY2A. Closed in the default model.
- H2O + maltotriose → glucose + maltose in the extracellular. MAR08581 (EC 3.2.1.1), encoded by LYZL1 or AMY1B or AMY1C or AMY1A or AMY2B or AMY2A. Closed in the default model.
- H2O + maltose → 2 glucose in the extracellular. MAR03989 (EC 3.2.1.20), encoded by CAPN3 or GAA or GANC or MGAM. PMID 1885588, 2141837, 3128290, 6362728, 7358666. Closed in the default model.
- H2O + maltotriose → glucose + maltose in the lysosome. MAR08592 (EC 3.2.1.20), encoded by GAA. Closed in the default model.
- H2O + maltose → 2 glucose in the lysosome. MAR08589 (EC 3.2.1.20), encoded by GAA. Closed in the default model.
- 8 H2O + starch structure 1 → 8 glucose + starch structure 2 in the extracellular. MAR08583 (EC 3.2.1.3), encoded by MGAM. Closed in the default model.
- H2O + starch structure 2 → glucose + maltose in the extracellular. MAR08584 (EC 3.2.1.10), encoded by SI. Closed in the default model.
- 8 H2O + glycogenin G4G7 → 8 glucose + Glycogen, Structure 4 (Glycogenin-1,6-{2[1,4-Glc], [1,4-Glc]}) in the extracellular. Alpha-Amylase, Extracellular (Glygn2 -> Glygn4) (EC 3.2.1.1), encoded by (SLC7A9 and SLC3A1) or SLC3A2 or AMY1B or AMY1C or AMY1A or AMY2B or AMY2A. Closed in the default model.
- H2O + Glycogen, Structure 4 (Glycogenin-1,6-{2[1,4-Glc], [1,4-Glc]}) → glucose + Glycogen, Structure 5 (Glycogenin-2[1,4-Glc]) in the extracellular. Oligo-1, 6-Glucosidase (Glygn4 -> Glygn5), Extracellular (EC 3.2.1.10), encoded by SI. Closed in the default model.
- H2O + trehalose → 2 glucose in the cytosol. Alpha, Alpha-Trehalase (EC 3.2.1.28), encoded by TREH or PGGHG. Closed in the default model.
- H2O + UDP-glucose → 2 H+ + UMP + glucose-1-phosphate in the extracellular. UDPglucose Pyrophosphohydrolase (EC 3.6.1.45), encoded by ENPP3 or ENPP1. PMID 11579996, 11946484, 12429023, 12846830, 1315502, 2822037, 2848456, 3001038, 4403504, 7532398, 7860751, 8001561.
- glycogenin + 8 UDP-glucose → glycogenin G8 + 8 H+ + 8 UDP in the cytosol. MAR05395 (EC 2.4.1.186), encoded by GYG2 or GYG1. PMID 12133002, 4475632, 5810070.
- glycogenin G8 + 3 UDP-glucose → glycogenin G11 + 3 H+ + 3 UDP in the cytosol. MAR05396 (EC 2.4.1.11), encoded by GYG2 or GYS1 or GYS2 or GYG1. PMID 12133002, 4475632, 5810070.
- glycogenin G11 → glycogenin G4G7 in the cytosol. MAR05397 (EC 2.4.1.18), encoded by GBE1. PMID 12133002, 4475632, 5810070.
- glycogenin G4G7 + 3 Pi → 3 glucose-1-phosphate + glycogenin G4G4 in the cytosol. MAR05398 (EC 2.4.1.1), encoded by PYGM or PYGL or PYGB. PMID 12133002, 4475632, 5810070.
- 1,3-bisphospho-D-glycerate + glucose-1-phosphate → 3-phospho-D-glycerate + glucose-1,6-bisphosphate in the cytosol. MAR08585 (EC 2.7.1.106), encoded by PGM2L1.
- glycogenin G4G4 → glycogenin G7G1 in the cytosol. MAR05399 (EC 2.4.1.25), encoded by AGL. PMID 12133002, 4475632, 5810070.
- glycogenin G7G1 + H2O → glucose + glycogenin G7 in the cytosol. MAR05400 (EC 3.2.1.33), encoded by AGL. PMID 12133002, 4475632, 5810070.
- glycogenin G7 + 7 Pi → 7 glucose-1-phosphate + glycogenin in the cytosol. MAR05401 (EC 2.4.1.1), encoded by PYGM or PYGL or PYGB. PMID 12133002, 4475632, 5810070.
- glycogenin G4G4 + H2O → glucose + glycogenin G7 in the cytosol. Glycogen Debranching Enzyme (EC 3.2.1.33), encoded by AGL. PMID 1374391.